MetaCyc:phylloquinol biosynthesis in an organism or community that the file does not name
Subsystem of Model Exported from COBRA Toolbox (emilpaulitz/PCM), a genome-scale metabolic model of an organism or community that the file does not name. It holds 3 reactions and 1 gene.

1. phytyl-diphosphate:2-carboxy-1,4-naphthoquinone phytyltransferase, EC 2.5.1.130
   [PR010401] Phytyl_diphosphate + 2-Carboxy-1,4-naphthoquinone => CO2, carbon dioxide + Diphosphate, Pyrophosphate + 2-Phytyl-1,4-naphthoquinone  (chloroplast)
   Note: Evidence and GPR from Uniprot or BRENDA

2. NADPH:demethylphylloquinone oxidoreductase, EC 1.6.5.12
   NADPH + H+, proton + 2-Phytyl-1,4-naphthoquinone <=> NADP+ + Demethylphylloquinol  (chloroplast)
   Genes: LOC119990388

3. S-adenosyl-L-methionine:2-phytyl-1,4-naphthoquinol C-methyltransferase, EC 2.1.1.329
   S-Adenosylmethionine + Demethylphylloquinol <=> Adenosylhomocysteine + H+, proton + Phylloquinol  (chloroplast)